One subsystem of Path2Models BMID000000141632, a genome-scale metabolic model of Vibrio fischeri (strain ATCC 700601 / ES114): 1 reaction and 3 genes.
The model assigns no subsystems; reactions are grouped by the KEGG pathway of their KEGG reaction, so a group may be only a fragment of its pathway. Arrows are two-way because the pipeline did not curate directions.

- indole + D-glyceraldehyde 3-phosphate <-> (1S,2R)-1-C-(indol-3-yl)glycerol 3-phosphate(2-) in the intracellular. (1S,2R)-1-C-(indol-3-yl)glycerol 3-phosphate D-glyceraldehyde-3-phosphate-lyase (EC 4.1.2.8, 4.2.1.20), encoded by trpA or MetaCyc_GIWP_1083_MONOMER or MetaCyc_GIWP_1084_MONOMER.

Genes: trpA, MetaCyc_GIWP_1083_MONOMER, MetaCyc_GIWP_1084_MONOMER

Subsystem: Benzoxazinoid biosynthesis